2024_论文复原 (nk17111025-hub/ATCC23270-GEM): Reactions with no subsystem
Organism: an organism or community that the file does not name
199 reactions and 111 genes.

- h + 3-cis-Decenoyl-ACP + Malonyl-ACP => CO2 + ACP + cis-oxododecenoyl-ACP in the cytosol. 3-oxoacyl-[acyl-carrier-protein] synthase, encoded by AFE_0796 or AFE_1910.
- h + NADPH + cis-oxododecenoyl-ACP <=> NADP + cis-hydroxydodecenoyl-ACP in the cytosol. 3-oxoacyl-(acyl-carrier-protein) reductase, encoded by AFE_1908.
- cis-hydroxydodecenoyl-ACP <=> H2O + cis-2-trans-Dodidecenoyl-ACP in the cytosol. beta-hydroxyacyl-(acyl-carrier-protein) dehydratase, encoded by AFE_1455.
- h + NADPH + cis-2-trans-Dodidecenoyl-ACP <=> NADP + 3-cis-Dodecenoyl-ACP in the cytosol. enoyl-(acyl-carrier-protein) reductase, encoded by AFE_0420.
- h + Malonyl-ACP + 3-cis-Dodecenoyl-ACP => CO2 + ACP + cis-oxotetradecenoyl-ACP in the cytosol. 3-oxoacyl-[acyl-carrier-protein] synthase, encoded by AFE_0796 or AFE_1910.
- h + NADPH + cis-oxotetradecenoyl-ACP <=> NADP + cis-hydroxytetradecenoyl-ACP in the cytosol. 3-oxoacyl-(acyl-carrier-protein) reductase, encoded by AFE_1908.
- cis-hydroxytetradecenoyl-ACP <=> H2O + cis-2-trans-Tetradidecenoyl-ACP in the cytosol. beta-hydroxyacyl-(acyl-carrier-protein) dehydratase, encoded by AFE_1455.
- h + NADPH + cis-2-trans-Tetradidecenoyl-ACP <=> NADP + cis-Tetradecenoyl-ACP in the cytosol. enoyl-(acyl-carrier-protein) reductase, encoded by AFE_0420.
- h + Malonyl-ACP + cis-Tetradecenoyl-ACP => CO2 + ACP + cis-oxohexadecenoyl-ACP in the cytosol. 3-oxoacyl-[acyl-carrier-protein] synthase, encoded by AFE_0796 or AFE_1910.
- h + NADPH + cis-oxohexadecenoyl-ACP <=> NADP + cis-hydroxyhexadecenoyl-ACP in the cytosol. 3-oxoacyl-(acyl-carrier-protein) reductase, encoded by AFE_1908.
- cis-hydroxyhexadecenoyl-ACP <=> H2O + cis-2-trans-Hexadidecenoyl-ACP in the cytosol. beta-hydroxyacyl-(acyl-carrier-protein) dehydratase, encoded by AFE_1455.
- h + NADPH + cis-2-trans-Hexadidecenoyl-ACP <=> NADP + cis-Hexadecenoyl-ACP in the cytosol. enoyl-(acyl-carrier-protein) reductase, encoded by AFE_0420.
- h + cis-Hexadecenoyl-ACP + Malonyl-ACP => CO2 + ACP + cis-oxooctadecenoyl-ACP in the cytosol. 3-oxoacyl-[acyl-carrier-protein] synthase, encoded by AFE_0796 or AFE_1910.
- h + NADPH + cis-oxooctadecenoyl-ACP <=> NADP + cis-hydroxyoctadecenoyl-ACP in the cytosol. 3-oxoacyl-(acyl-carrier-protein) reductase, encoded by AFE_1908.
- cis-hydroxyoctadecenoyl-ACP <=> H2O + cis-2-trans-Octadidecenoyl-ACP in the cytosol. beta-hydroxyacyl-(acyl-carrier-protein) dehydratase, encoded by AFE_1455.
- h + NADPH + cis-2-trans-Octadidecenoyl-ACP <=> NADP + cis-Octadecenoyl-ACP in the cytosol. enoyl-(acyl-carrier-protein) reductase, encoded by AFE_0420.
- 0.08 Dodecanoyl-ACP + 0.11 Hexadecanoyl-ACP + 0.02 Heptadecanoyl-ACP + 0.02 Octadecanoyl-ACP + 0.1 R-3-hydroxytetradecanoyl-ACP + 0.01 Pentadecanoyl-ACP + 0.21 cis-Hexadecenoyl-ACP + 0.02 2-trans-Heptadecenoyl-ACP + 0.36 cis-Octadecenoyl-ACP + 0.07 C19_cyclopropane-ACP => FA_PL-ACP in the cytosol. Fatty Acid formation, no gene assigned.
- FA_PL-ACP + sn-Glycerol_3-phosphate => ACP + FA PL-sn-glycerol 3-phosphate-AFE in the cytosol. acyl-ACP:sn-glycerol-3-phosphate 1-O-acyltransferase, no gene assigned.
- FA_PL-ACP + FA PL-sn-glycerol 3-phosphate-AFE => ACP + 1,2-Diacyl-sn-glycerol_3-phosphate-AFE in the cytosol. 1-acyl-sn-glycerol-3-phosphate acyltransferase, encoded by AFE_0727.
- CTP + 1,2-Diacyl-sn-glycerol_3-phosphate-AFE => Pyrophosphate + CDP-di-acyl-glycerol-AFE in the cytosol. phosphatidate cytidylyltransferase, encoded by AFE_1449.
- CDP-di-acyl-glycerol-AFE + sn-Glycerol_3-phosphate => h + CMP + L-1-phosphatidylglycerol-phosphate-AFE in the cytosol. CDP-diacylglycerol--glycerol-3-phosphate 3-phosphatidyltransferase, encoded by AFE_1900 and AFE_0854.
- h + Acetyl-ACP + Malonyl-ACP => CO2 + ACP + Acetoacetyl-ACP in the cytosol. 3-oxoacyl-(acyl-carrier-protein) synthase III, encoded by AFE_1906.
- h + NADPH + Acetoacetyl-ACP <=> NADP + R-3-hydroxybutanoyl-ACP in the cytosol. 3-oxoacyl-(acyl-carrier-protein) reductase, encoded by AFE_1908.
- R-3-hydroxybutanoyl-ACP <=> H2O + 2-trans-Butenoyl-ACP in the cytosol. beta-hydroxyacyl-(acyl-carrier-protein) dehydratase, encoded by AFE_1455.
- h + NADPH + 2-trans-Butenoyl-ACP <=> NADP + Butanoyl-ACP in the cytosol. enoyl-(acyl-carrier-protein) reductase, encoded by AFE_0420.
- h + Malonyl-ACP + Butanoyl-ACP => CO2 + ACP + 3-oxohexanoyl-ACP in the cytosol. 3-oxoacyl-[acyl-carrier-protein] synthase, encoded by AFE_0796 or AFE_1910.
- h + NADPH + 3-oxohexanoyl-ACP <=> NADP + R-3-hydroxyhexanoyl-ACP in the cytosol. 3-oxoacyl-(acyl-carrier-protein) reductase, encoded by AFE_1908.
- R-3-hydroxyhexanoyl-ACP <=> H2O + 2-trans-Hexenoyl-ACP in the cytosol. beta-hydroxyacyl-(acyl-carrier-protein) dehydratase, encoded by AFE_1455.
- h + NADPH + 2-trans-Hexenoyl-ACP <=> NADP + Hexanoyl-ACP in the cytosol. enoyl-(acyl-carrier-protein) reductase, encoded by AFE_0420.
- h + Malonyl-ACP + Hexanoyl-ACP => CO2 + ACP + 3-oxooctanoyl-ACP in the cytosol. 3-oxoacyl-[acyl-carrier-protein] synthase, encoded by AFE_0796 or AFE_1910.
- h + NADPH + 3-oxooctanoyl-ACP <=> NADP + R-3-hydroxyoctanoyl-ACP in the cytosol. 3-oxoacyl-(acyl-carrier-protein) reductase, encoded by AFE_1908.
- R-3-hydroxyoctanoyl-ACP <=> H2O + 2-trans-Octenoyl-ACP in the cytosol. beta-hydroxyacyl-(acyl-carrier-protein) dehydratase, encoded by AFE_1455.
- h + NADPH + 2-trans-Octenoyl-ACP <=> NADP + Octanoyl-ACP in the cytosol. enoyl-(acyl-carrier-protein) reductase, encoded by AFE_0420.
- h + Malonyl-ACP + Octanoyl-ACP => CO2 + ACP + 3-oxodecanoyl-ACP in the cytosol. 3-oxoacyl-[acyl-carrier-protein] synthase, encoded by AFE_0796 or AFE_1910.
- h + NADPH + 3-oxodecanoyl-ACP <=> NADP + R-3-hydroxydecanoyl-ACP in the cytosol. 3-oxoacyl-(acyl-carrier-protein) reductase, encoded by AFE_1908.
- R-3-hydroxydecanoyl-ACP <=> H2O + 2-trans-Decenoyl-ACP in the cytosol. beta-hydroxyacyl-(acyl-carrier-protein) dehydratase, encoded by AFE_1455.
- h + NADPH + 2-trans-Decenoyl-ACP <=> NADP + Decanoyl-ACP in the cytosol. enoyl-(acyl-carrier-protein) reductase, encoded by AFE_0420.
- h + Malonyl-ACP + Decanoyl-ACP => CO2 + ACP + 3-oxododecanoyl-ACP in the cytosol. 3-oxoacyl-[acyl-carrier-protein] synthase, encoded by AFE_0796 or AFE_1910.
- h + NADPH + 3-oxododecanoyl-ACP <=> NADP + R-3-hydroxydodecanoyl-ACP in the cytosol. 3-oxoacyl-(acyl-carrier-protein) reductase, encoded by AFE_1908.
- R-3-hydroxydodecanoyl-ACP <=> H2O + 2-trans-Dodecenoyl-ACP in the cytosol. beta-hydroxyacyl-(acyl-carrier-protein) dehydratase, encoded by AFE_1455.
- h + NADPH + 2-trans-Dodecenoyl-ACP <=> NADP + Dodecanoyl-ACP in the cytosol. enoyl-(acyl-carrier-protein) reductase, encoded by AFE_0420.
- h + Dodecanoyl-ACP + Malonyl-ACP => CO2 + ACP + 3-oxotetradecanoyl-ACP in the cytosol. 3-oxoacyl-[acyl-carrier-protein] synthase, encoded by AFE_0796 or AFE_1910.
- h + NADPH + 3-oxotetradecanoyl-ACP <=> NADP + R-3-hydroxytetradecanoyl-ACP in the cytosol. 3-oxoacyl-(acyl-carrier-protein) reductase, encoded by AFE_1908.
- R-3-hydroxytetradecanoyl-ACP <=> H2O + 2-trans-Tetradecenoyl-ACP in the cytosol. beta-hydroxyacyl-(acyl-carrier-protein) dehydratase, encoded by AFE_1455.
- h + NADPH + 2-trans-Tetradecenoyl-ACP <=> NADP + Tetradecanoyl-ACP in the cytosol. enoyl-(acyl-carrier-protein) reductase, encoded by AFE_0420.
- h + Tetradecanoyl-ACP + Malonyl-ACP => CO2 + ACP + 3-oxohexadecanoyl-ACP in the cytosol. 3-oxoacyl-[acyl-carrier-protein] synthase, encoded by AFE_0796 or AFE_1910.
- h + NADPH + 3-oxohexadecanoyl-ACP <=> NADP + R-3-hydroxyhexadecanoyl-ACP in the cytosol. 3-oxoacyl-(acyl-carrier-protein) reductase, encoded by AFE_1908.
- R-3-hydroxyhexadecanoyl-ACP <=> H2O + 2-trans-Hexadecenoyl-ACP in the cytosol. beta-hydroxyacyl-(acyl-carrier-protein) dehydratase, encoded by AFE_1455.
- h + NADPH + 2-trans-Hexadecenoyl-ACP <=> NADP + Hexadecanoyl-ACP in the cytosol. enoyl-(acyl-carrier-protein) reductase, encoded by AFE_0420.
- h + Hexadecanoyl-ACP + Malonyl-ACP => CO2 + ACP + 3-oxooctadecanoyl-ACP in the cytosol. 3-oxoacyl-[acyl-carrier-protein] synthase, encoded by AFE_0796 or AFE_1910.
- h + NADPH + 3-oxooctadecanoyl-ACP <=> NADP + R-3-hydroxyoctadecanoyl-ACP in the cytosol. 3-oxoacyl-(acyl-carrier-protein) reductase, encoded by AFE_1908.
- R-3-hydroxyoctadecanoyl-ACP <=> H2O + 2-trans-Octadecenoyl-ACP in the cytosol. beta-hydroxyacyl-(acyl-carrier-protein) dehydratase, encoded by AFE_1455.
- h + NADPH + 2-trans-Octadecenoyl-ACP <=> NADP + Octadecanoyl-ACP in the cytosol. enoyl-(acyl-carrier-protein) reductase, encoded by AFE_0420.
- h + Octadecanoyl-ACP + Malonyl-ACP => CO2 + ACP + 3-oxoeicosanoyl-ACP in the cytosol. 3-oxoacyl-[acyl-carrier-protein] synthase, encoded by AFE_0796 or AFE_1910.
- h + NADPH + 3-oxoeicosanoyl-ACP <=> NADP + R-3-hydroxyeicosanoyl-ACP in the cytosol. 3-oxoacyl-(acyl-carrier-protein) reductase, encoded by AFE_1908.
- R-3-hydroxyeicosanoyl-ACP <=> H2O + 2-trans-Eicosenoyl-ACP in the cytosol. beta-hydroxyacyl-(acyl-carrier-protein) dehydratase, encoded by AFE_1455.
- h + NADPH + 2-trans-Eicosenoyl-ACP <=> NADP + Eicosanoyl-ACP in the cytosol. enoyl-(acyl-carrier-protein) reductase, encoded by AFE_0420.
- 0.17 dTDP-L-Rhamnose + 0.255 GDP-L-fucose + 0.01 UDP-D-xylose + 0.005 GDPmannose + 0.11 dTDP-Glucose + 0.04 UDPglucuronate + 0.02 Dodecanoyl-ACP + 0.004 Tetradecanoyl-ACP + 0.08 Hexadecanoyl-ACP + 0.01 Heptadecanoyl-ACP + 0.17 Octadecanoyl-ACP + 0.03 Nonadecanoyl-ACP + 0.01 Eicosanoyl-ACP => EPS-AFE + 0.28 dTDP + 0.25 GDP + 0.05 UDP + 0.324 ACP in the cytosol. EPS formation, no gene assigned.
- Tetradecanoyl-ACP + [dodecanoyl]-Lipid(IV)A-AFE => ACP + LipidA-AFE in the cytosol. Myristoyl-acyl carrier protein-dependent acyltransferase, encoded by AFE_0238.
- 1.6 Polysaccharide-(KDO)2-AFE + 0.3 LipidA-AFE => Lipopolysaccharide-AFE in the cytosol. lipolysaccharide formation, no gene assigned.
- 0.26 L-Glutamate + 139 H2O + 139.1 ATP + 2e-05 S-Adenosyl-L-methionine + 0.27 L-Aspartate + 0.00019 NAD + 2e-05 Chorismate + 0.26 L-Glutamine + 0.28 L-Arginine + 0.00358 Putrescine + 0.00073 Spermidine + 3e-05 Acetyl-CoA + 2e-05 Glutathione + 1e-05 Succinyl-CoA + 2e-05 Siroheme + 2e-05 Heme_O + 4e-05 NADPH + 2e-05 CoA + 1e-05 NADP + 2e-05 FAD + 2e-05 Tetrahydrofolate + 2e-05 5,10-Methylenetetrahydrofolate + 2e-05 5-Methyltetrahydrofolate + 2e-05 10-Formyltetrahydrofolate + 2e-05 Thiamine_diphosphate + 2e-05 CoQH2 + 2e-05 Pyridoxal_phosphate + 2e-05 Protoheme + 1e-05 Undecaprenyl_diphosphate + 2e-05 Riboflavin + 0.094 UTP + 0.14 GTP + 0.13 CTP + 0.015 dATP + 0.015 dTTP + 0.022 dGTP + 0.022 dCTP + 0.046 K + 0.14 Na + 0.24 Mg + 0.087 Ca + 0.067 Fe2 + 0.067 Fe3 + 0.001 Cu2 + 0.03 Mn2 + 0.002 Zn2 + 0.09 Sulfate + 0.024 Lipopolysaccharide-AFE + 0.07 Phospholipid-AFE + 0.013 murein5px4p + 0.026 Glycogen + 0.17 L-Methionine + 0.33 L-Lysine + 0.24 L-Histidine + 0.26 L-Threonine + 0.66 L-Alanine + 0.23 L-Serine + 0.55 Glycine + 0.18 L-Phenylalanine + 0.14 L-Tyrosine + 0.41 L-Valine + 0.29 L-Isoleucine + 0.51 L-Leucine + 0.27 L-Proline + 0.27 L-Asparagine => 139 h + 139 Orthophosphate + 139 ADP + BIOMASS + 0.531 Pyrophosphate in the cytosol. Afe biomass objective function (mc507) - WT - with 139 GAM estimate, no gene assigned. Closed in the default model.
- R-3-hydroxytetradecanoyl-ACP + UDP-2-Amino-3-O-[3-hydroxytetradecanoyl]-2,3-dideoxy-D-glucopyranose => h + ACP + UDP-2,3-bis[3-hydroxytetradecanoyl]-2,3-dideoxy-D-glucopyranose in the cytosol. UDP-3-O-3-hydroxymiristoyl glucosamine N-acetyltransferase, encoded by AFE_1454.
- H2O + UDP-2,3-bis[3-hydroxytetradecanoyl]-2,3-dideoxy-D-glucopyranose => 2 h + 2,3-bis[3-hydroxytetradecanoyl]-2,3-dideoxy-D-glucopyranose-1-phosphate + UMP in the cytosol. UDP-3-O-3-hydroxymiristoyl glucosamine N-acetyltransferase, encoded by AFE_1987.
- ATP + UMP <=> ADP + UDP in the cytosol. uridylate kinase, encoded by AFE_1446.
- Dodecanoyl-ACP + Lipid(IV)A-AFE => ACP + [dodecanoyl]-Lipid(IV)A-AFE in the cytosol. Lipid A biosynthesis lauroyl acyltransferase, encoded by AFE_0238.
- h + Malonyl-ACP + Propionyl-CoA <=> CO2 + CoA + 3-oxopentanoyl-ACP in the cytosol. 3-oxoacyl-(acyl-carrier-protein) synthase III, encoded by AFE_1906.
- h + NADPH + 3-oxopentanoyl-ACP <=> NADP + R-3-hydroxypentanoyl-ACP in the cytosol. 3-oxoacyl-(acyl-carrier-protein) reductase, encoded by AFE_1908.
- R-3-hydroxypentanoyl-ACP <=> H2O + 2-trans-Pentenoyl-ACP in the cytosol. beta-hydroxyacyl-(acyl-carrier-protein) dehydratase, encoded by AFE_1455.
- h + NADPH + 2-trans-Pentenoyl-ACP <=> NADP + Pentanoyl-ACP in the cytosol. enoyl-(acyl-carrier-protein) reductase, encoded by AFE_0420.
- 5 h + 5 Malonyl-ACP + Pentanoyl-ACP => 5 CO2 + 5 ACP + V-C15-oxoacyl-ACP in the cytosol. 3-oxoacyl-[acyl-carrier-protein] synthase, encoded by AFE_0796 or AFE_1910.
- 5 h + 5 NADPH + V-C15-oxoacyl-ACP <=> 5 NADP + V-C15-hydroxyacyl-ACP in the cytosol. 3-oxoacyl-(acyl-carrier-protein) reductase, encoded by AFE_1908.
- V-C15-hydroxyacyl-ACP <=> 5 H2O + V-C15-trans-enoyl-ACP in the cytosol. beta-hydroxyacyl-(acyl-carrier-protein) dehydratase, encoded by AFE_1455.
- 5 h + 5 NADPH + V-C15-trans-enoyl-ACP <=> 5 NADP + Pentadecanoyl-ACP in the cytosol. enoyl-(acyl-carrier-protein) reductase, encoded by AFE_0420.
- h + Pentadecanoyl-ACP + Malonyl-ACP => CO2 + ACP + 3-oxoheptadecanoyl-ACP in the cytosol. 3-oxoacyl-[acyl-carrier-protein] synthase, encoded by AFE_0796 or AFE_1910.
- h + NADPH + 3-oxoheptadecanoyl-ACP <=> NADP + R-3-hydroxyheptadecanoyl-ACP in the cytosol. 3-oxoacyl-(acyl-carrier-protein) reductase, encoded by AFE_1908.
- R-3-hydroxyheptadecanoyl-ACP <=> H2O + 2-trans-Heptadecenoyl-ACP in the cytosol. beta-hydroxyacyl-(acyl-carrier-protein) dehydratase, encoded by AFE_1455.
- h + NADPH + 2-trans-Heptadecenoyl-ACP <=> NADP + Heptadecanoyl-ACP in the cytosol. enoyl-(acyl-carrier-protein) reductase, encoded by AFE_0420.
- h + Heptadecanoyl-ACP + Malonyl-ACP => CO2 + ACP + 3-oxononadecanoyl-ACP in the cytosol. 3-oxoacyl-[acyl-carrier-protein] synthase, encoded by AFE_0796 or AFE_1910.
- h + NADPH + 3-oxononadecanoyl-ACP <=> NADP + R-3-hydroxynonadecanoyl-ACP in the cytosol. 3-oxoacyl-(acyl-carrier-protein) reductase, encoded by AFE_1908.
- R-3-hydroxynonadecanoyl-ACP <=> H2O + 2-trans-Nonadecenoyl-ACP in the cytosol. beta-hydroxyacyl-(acyl-carrier-protein) dehydratase, encoded by AFE_1455.
- S-Adenosyl-L-methionine + 2-trans-Nonadecenoyl-ACP => h + C19_cyclopropane-ACP + S-Adenosyl-L-homocysteine in the cytosol. cyclopropane-fatty-acyl-phospholipid synthase, encoded by AFE_2929.
- H2O + S-Adenosyl-L-homocysteine <=> Adenosine + L-Homocysteine in the cytosol. Adenosylhomocysteinase, encoded by AFE_0534.
- H2S + O-Acetyl-L-homoserine <=> h + Acetate + L-Homocysteine in the cytosol. O-acetyl-L-homoserine:methanethiol 3-amino-3-carboxypropyltransferase, encoded by AFE_2063.
- S-Adenosyl-L-methionine + 3-Demethylubiquinone <=> 3 h + S-Adenosyl-L-homocysteine + CoQ in the cytosol. 3-demethylubiquinone-9 3-methyltransferase, encoded by AFE_1825.
- h + S-Adenosyl-L-methionine + 2-octaprenyl-6-methoxy-1,4-benzoquinone <=> S-Adenosyl-L-homocysteine + 2-octaprenyl-3-methyl-6-methoxy-1,4-benzoquinone in the cytosol. 2-octaprenyl-6-methoxy-1,4-benzoquinone methylase, encoded by AFE_0623.
- S-Adenosyl-L-methionine + Phosphatidylethanolamine-AFE <=> Phosphatidyl-N-methylethanolamine-AFE + S-Adenosyl-L-homocysteine in the cytosol. Phosphatidylserine decarboxylase, encoded by AFE_2739 or AFE_0594.
- S-Adenosyl-L-methionine + Precorrin_1 <=> Precorrin_2 + S-Adenosyl-L-homocysteine in the cytosol. Uroporphyrinogen-III C-methyltransferase, encoded by AFE_3126.
- 0.37 Phosphatidylglycerol-AFE + 0.15 Phosphatidylethanolamine-AFE + 0.43 Phosphatidyl-N-methylethanolamine-AFE + 0.05 Cardiolipin-AFE => Phospholipid-AFE in the cytosol. phospholipids formation, no gene assigned.
- h + NADPH + O2 + 2-octaprenyl-3-methyl-6-methoxy-1,4-benzoquinone => H2O + NADP + 3-Demethylubiquinone in the cytosol. 2-octaprenyl-3-methyl-6-methoxy-1,4-benzoquinone hydroxylase, no gene assigned.
- 2 h + AMP + CoQ + Sulfite => CoQH2 + Adenylylsulfate in the cytosol. adenylylsulfate reductase, no gene assigned.
- Pyrophosphate + Adenylylsulfate => h + ATP + Sulfate in the cytosol. sulfate adenylyltransferase, encoded by AFE_0539.
- Orthophosphate + Adenylylsulfate => h + ADP + Sulfate in the cytosol. sulfate adenylyltransferase, encoded by AFE_0539.
- h + NADPH + 2-trans-Nonadecenoyl-ACP <=> NADP + Nonadecanoyl-ACP in the cytosol. enoyl-(acyl-carrier-protein) reductase, encoded by AFE_0420.
- Tetrathionate + H2O => Thiosulfate + Sulfur + 2 h + Sulfate in the periplasm. tetrathionate hydrolase, encoded by AFE_0029.
- Sulfur + H2O + O2 <=> 2 h + Sulfite in the periplasm. sulfur dioxygenase, no gene assigned.
- H2O + Sulfite + ETP cycA 2 => 2 h + Sulfate + ETP cycA 2 red in the periplasm. sulfite cytochrome c reductase, no gene assigned. Closed in the default model.
- 4 Tetrathionate + 5 H2O => 7 Thiosulfate + 10 h + 2 Sulfate in the periplasm. tetrathionate hydrolase, encoded by AFE_0029.
- 5-Oxoproline + 2 H2O + ATP <=> h + L-Glutamate + Orthophosphate + ADP in the cytosol. 5-oxoprolinase (ATP-hydrolysing), no gene assigned.
- Chorismate + L-Glutamine <=> h + L-Glutamate + Pyruvate + Anthranilate in the cytosol. Anthranilate synthase, encoded by AFE_3244 and AFE_3245.
- L-Glutamate + N2-Acetyl-L-ornithine <=> L-Ornithine + N-Acetyl-L-glutamate in the cytosol. glutamate N-acetyltransferase, encoded by AFE_0664.
- L-Glutamate + 2-keto-4-methylthiobutyrate => 2-Oxoglutarate + L-Methionine in the cytosol. 2-keto-4-methylthiobutyrate transamination, no gene assigned.
- 2-Oxoglutarate + L-Valine <=> L-Glutamate + 3-Methyl-2-oxobutanoate in the cytosol. valine transaminase, encoded by AFE_0547.
- L-Glutamate + UDP-2-Acetamido-2-deoxy-D-ribo-hexopyranos-3-ulose => 2-Oxoglutarate + UDP-2-Acetamido-3-amino-2,3-dideoxy-D-glucopyranose in the cytosol. Pyridoxal phosphate-dependent UDP 2-acetamido-2-deoxy-alpha-D-ribo-hexopyranos-3-ulose 3-aminotransferase, encoded by AFE_1458.
- L-Glutamate + L-Aspartate_4-semialdehyde <=> 2-Oxoglutarate + L-2,4-Diaminobutanoate + h in the cytosol. Diaminobutyrate-2-oxoglutarate transaminase, no gene assigned.
- L-2,4-Diaminobutanoate + Acetyl-CoA <=> N(gamma)-Acetyldiaminobutyrate + CoA in the cytosol. Diaminobutanoate acetyltransferase, no gene assigned.
- N(gamma)-Acetyldiaminobutyrate => H2O + Ectoine in the cytosol. Ectoine synthase, no gene assigned.
- Pyruvate + L-Valine <=> L-Alanine + 3-Methyl-2-oxobutanoate in the cytosol. valine transaminase, no gene assigned.
- h + L-Alanine + 6-Carboxyhexanoyl-CoA <=> CO2 + CoA + 8-Amino-7-oxononanoate in the cytosol. 8-amino-7-oxononanoate synthase, encoded by AFE_3011 or AFE_0243.
- S-Adenosyl-L-methionine + 8-Amino-7-oxononanoate <=> S-Adenosyl-4-methylthio-2-oxobutanoate + 7,8-Diaminononanoate in the cytosol. adenosylmethionine-8-amino-7-oxononanoate transaminase, encoded by AFE_1924.
- h + Pyruvate + D-Glyceraldehyde_3-phosphate <=> CO2 + 1-Deoxy-D-xylulose_5-phosphate in the cytosol. 1-deoxy-D-xylulose-5-phosphate synthase, encoded by AFE_1974.
- NADP + 2-C-Methyl-D-erythritol_4-phosphate <=> h + NADPH + 1-Deoxy-D-xylulose_5-phosphate in the cytosol. 1-deoxy-D-xylulose-5-phosphate reductoisomerase, encoded by AFE_1450.
- ATP + S-Adenosyl-L-methionine + NADPH + L-Tyrosine + 1-Deoxy-D-xylulose_5-phosphate + IscS-S-Sulfanylcysteine => 2 h + H2O + CO2 + Pyrophosphate + NADP + L-Methionine + AMP + 5'-Deoxyadenosine + IscS-Cysteine + 4-Methyl-5-2-phosphoethyl-thiazole + 4-Hydroxybenzyl_alcohol in the cytosol. Thiamine thiazole moiety synthesis, encoded by AFE_0643 and AFE_1974.
- h + L-Cysteine + IscS-Cysteine => L-Alanine + IscS-S-Sulfanylcysteine in the cytosol. Cysteine desulfurase IscS, encoded by AFE_0674 and AFE_1537 and AFE_1507 and AFE_0673.
- Citrate <=> H2O + cis-Aconitate in the cytosol. aconitase (half-reaction A, Citrate hydro-lyase), encoded by AFE_0423.
- H2O + cis-Aconitate <=> Isocitrate in the cytosol. aconitase (half-reaction B, Isocitrate hydro-lyase), encoded by AFE_0423.
- N6-1,2-dicarboxyethylAMP <=> AMP + Fumarate in the cytosol. adenylsuccinate lyase, encoded by AFE_2356.
- SAICAR <=> Fumarate + AICAR in the cytosol. adenylosuccinate lyase, encoded by AFE_2356.
- h + NADH + Fumarate <=> NAD + Succinate in the cytosol. succinate dehydrogenase, encoded by AFE_2550.
- NAD + UDP-N-Acetyl-D-Glucosamine => h + NADH + UDP-2-Acetamido-2-deoxy-D-ribo-hexopyranos-3-ulose in the cytosol. NAD dependent UDP-N-acetylglucosamine 3-dehydrogenase, encoded by AFE_1457.
- beta-D-Glucose <=> alpha-D-Glucose in the cytosol. aldose 1-epimerase, no gene assigned.
- UDPglucose + alpha-D-Glucose <=> alpha,alpha-trehalose + UDP + h in the cytosol. Trehalose glycosyltransferring synthase (TreT, UDP-dependent), encoded by AFE_2083.
- ADPglucose + alpha-D-Glucose <=> alpha,alpha-trehalose + ADP + h in the cytosol. Trehalose glycosyltransferring synthase (TreT, ADP-dependent), encoded by AFE_2083.
- alpha,alpha-trehalose (tre_c_) => alpha,alpha-trehalose (tre_e_) in the cytosol. Trehalose transport, no gene assigned.
- alpha-D-Glucose (glc_A_c_) => alpha-D-Glucose (glc_A_e_) in the cytosol. glucose transport, no gene assigned.
- 2 H2O + NAD + AIR => 3 h + Orthophosphate + NADH + 2 Formate + 4-Amino-5-hydroxymethyl-2-methylpyrimidine in the cytosol. Reaction of thiamine biosynthesis protein thiC, encoded by AFE_0948.
- ATP + beta-D-Glucose => h + ADP + beta-D-Glucose_6-phosphate in the cytosol. Glucokinase, encoded by AFE_2841.
- alpha-D-Glucose_6-phosphate <=> beta-D-Glucose_6-phosphate in the cytosol. D-glucose-6-phosphate 1-epimerase, no gene assigned.
- ATP + Biotin + BCCP => h + Pyrophosphate + BCCP-biotin-AFE + AMP in the cytosol. Biotin--[acetyl-CoA-carboxylase] ligase, encoded by AFE_0453.
- ATP + HCO3 + 2 BCCP-biotin-AFE => Orthophosphate + ADP + BCCP-biotin-CO2-AFE in the cytosol. Biotin carboxylase, encoded by AFE_0196 and AFE_0195.
- Acetyl-CoA + BCCP-biotin-CO2-AFE => h + Malonyl-CoA + 2 BCCP-biotin-AFE in the cytosol. Biotin carboxylase, encoded by AFE_1462 and AFE_2067 and AFE_0196 and AFE_0195.
- 2 h + O2 + Coproporphyrinogen_III <=> 2 H2O + 2 CO2 + Protoporphyrinogen_IX in the cytosol. coproporphyrinogen oxidase (O2 required), encoded by AFE_2263.
- Rusticyanin_red + cyc1 => Rusticyanin + cyc1_red in the periplasm. cytochrome c552/rusticyanin complex, encoded by AFE_3152 and AFE_3146.
- Rusticyanin_red + cycA1 => Rusticyanin + cycA1_red in the periplasm. cytochrome c4/rusticyanin complex, encoded by AFE_3107 and AFE_3146.
- h + ADP + D-Glucosamine_6-phosphate <=> ATP + D-Glucosamine in the cytosol. D-Glucosamine Kinase, no gene assigned.
- 0.43 dTDP-L-Rhamnose + 0.01 GDPmannose + 0.52 dTDP-Glucose + Heptosyl-(KDO)2-AFE + 0.01 D-Glucosamine => 0.94 dTDP + 0.01 GDP + Polysaccharide-(KDO)2-AFE in the cytosol. LIPA, no gene assigned.
- O2 + S-dihydroorotate => H2O2 + Orotate in the cytosol. dihydoorotic acid dehydrogenase (quinone8), encoded by AFE_2264.
- 3-Dehydroquinate <=> H2O + 3-Dehydroshikimate in the cytosol. 3-dehydroquinate dehydratase, irreversible, encoded by AFE_0197.
- NADP + Shikimate <=> h + NADPH + 3-Dehydroshikimate in the cytosol. shikimate dehydrogenase, encoded by AFE_0182.
- Isopentenyl_diphosphate + Farnesyl_diphosphate <=> Pyrophosphate + trans,trans,cis-Geranylgeranyl_diphosphate in the cytosol. di-trans-poly-cis-decaprenylcistransferase, encoded by AFE_1448.
- h + NADH + 3-Phospho-D-glyceroyl_phosphate => Orthophosphate + NAD + D-Glyceraldehyde_3-phosphate in the cytosol. glyceraldehyde-3-phosphate dehydrogenase, encoded by AFE_3251.
- h + NADPH + 3-Phospho-D-glyceroyl_phosphate => Orthophosphate + NADP + D-Glyceraldehyde_3-phosphate in the cytosol. Glyceraldehyde-3-phosphate dehydrogenase (NADP+) (phosphorylating), encoded by AFE_3251.
- 4-Hydroxybenzoate + all-trans-Octaprenyl_diphosphate <=> Pyrophosphate + 3-Octaprenyl-4-hydroxybenzoate in the cytosol. 4-hydroxybenzoate polyprenyltransferase, encoded by AFE_0592.
- NAD + L-Histidinol <=> h + NADH + L-Histidinal in the cytosol. histidinol dehydrogenase, encoded by AFE_3041.
- H2O + NAD + L-Histidinal => 2 h + NADH + L-Histidine in the cytosol. Histidinal dehydrogenase, encoded by AFE_3041.
- ATP + L-Homoserine <=> h + ADP + O-Phospho-L-homoserine in the cytosol. Homoserine kinase, encoded by AFE_3097.
- CMP-2-Dehydro-3-deoxy-D-octonate => h + CMP + KDO-AFE in the cytosol. 3-deoxy-D-manno-octulosonic-acid transferase, encoded by AFE_0237.
- CMP-2-Dehydro-3-deoxy-D-octonate + KDO-AFE => KDO(2)-AFE in the cytosol. 3-deoxy-D-manno-octulosonic-acid transferase, encoded by AFE_0237.
- KDO(2)-AFE + 0.03 ADP-L-glycero-D-manno-heptose => Heptosyl-(KDO)2-AFE in the cytosol. Lipopolysaccharide heptosyltransferase Iacyltransferase, no gene assigned.
- NADPH + 2-C-Methyl-D-erythritol_2,4-cyclodiphosphate => H2O + NADP + 1-Hydroxy-2-methyl-2-butenyl_4-diphosphate in the cytosol. 1-hydroxy-2-methyl-2-(E)-butenyl 4-diphosphate reductase, no gene assigned.
- NADP + 5,10-Methylenetetrahydrofolate <=> NADPH + 5,10-Methenyl-THF in the cytosol. methylenetetrahydrofolate dehydrogenase (NADP), encoded by AFE_1877.
- S-Methyl-5-thio-D-ribose_1-phosphate <=> S-Methyl-5-thio-D-ribulose_1-phosphate in the cytosol. MTROI, encoded by AFE_0893.
- S-Methyl-5-thio-D-ribulose_1-phosphate <=> H2O + 1-phospho-2,3-diketo-5-S-methylthiopentane in the cytosol. methylthioribulose 1-phosphate dehydratase activity, no gene assigned.
- 1-phospho-2,3-diketo-5-S-methylthiopentane <=> 2-hydroxy-3-keto-5-methylthio-1-phosphopentene in the cytosol. 2,3-diketo-5-methylthiopentyl-1-phosphate enolase, encoded by AFE_0434.
- H2O + 2-hydroxy-3-keto-5-methylthio-1-phosphopentene => h + Orthophosphate + 1,2-Dihydroxy-5-(methylthio)pent-1-en-3-one in the cytosol. 2-hydroxy-3-keto-5-methylthiopentenyl-1-phosphate phosphatase, encoded by AFE_0435.
- O2 + 1,2-Dihydroxy-5-(methylthio)pent-1-en-3-one => h + Formate + 2-keto-4-methylthiobutyrate in the cytosol. acireductone dioxygenase, encoded by AFE_0433.
- 16 H2O + 16 ATP + 4 NADH + N2 => 10 h + 16 Orthophosphate + 16 ADP + 4 NAD + 2 NH4 + H2 in the cytosol. sulfide quinone reductase, encoded by AFE_1515 and AFE_1516 and AFE_1517 and AFE_1518 and AFE_1519 and AFE_1520 and AFE_1521 and AFE_1522.
- h + ATP + Nicotinate_D-ribonucleotide <=> Pyrophosphate + Deamino-NAD in the cytosol. nicotinate-nucleotide adenylyltransferase, encoded by AFE_2948.
- 6-Phospho-D-gluconate => H2O + 2-Dehydro-3-deoxy-D-gluconate_6-phosphate in the cytosol. phosphogluconate dehydratase, encoded by AFE_2432.
- 2-Dehydro-3-deoxy-D-gluconate_6-phosphate => Pyruvate + D-Glyceraldehyde_3-phosphate in the cytosol. 2-keto-3-deoxy-6-phosphogluconate aldolase, encoded by AFE_1816.
- H2O + Protoheme + Farnesyl_diphosphate => Pyrophosphate + Heme_O in the cytosol. protoheme IX farnesyltransferase, encoded by AFE_0635 or AFE_3143.
- Orthophosphate + Inosine <=> alpha-D-Ribose_1-phosphate + Hypoxanthine in the cytosol. inosine phosphorylase, no gene assigned.
- Orthophosphate + Xanthosine <=> alpha-D-Ribose_1-phosphate + Xanthine in the cytosol. xanthosine phosphorylase, no gene assigned.
- Orthophosphate + Uridine <=> Uracil + alpha-D-Ribose_1-phosphate in the cytosol. uridine phosphorylase, no gene assigned.
- ATP + Pyridoxal <=> h + ADP + Pyridoxal_phosphate in the cytosol. Pyridoxal kinase, no gene assigned.
- ATP + Pyridoxine <=> h + ADP + Pyridoxine_phosphate in the cytosol. pyridoxal kinase, no gene assigned.
- H2O + 5-Amino-6-5'-phosphoribitylaminouracil <=> Orthophosphate + 4-1-D-Ribitylamino-5-amino-2,6-dihydroxypyrimidine in the cytosol. RIBPH, no gene assigned.
- 4-1-D-Ribitylamino-5-amino-2,6-dihydroxypyrimidine + 3,4-Dihydroxy-2-butanone_4-phosphate <=> Orthophosphate + 2 H2O + 6,7-Dimethyl-8-1-D-ribityllumazine in the cytosol. riboflavin synthase, encoded by AFE_0300.
- 2 6,7-Dimethyl-8-1-D-ribityllumazine => Riboflavin + 4-1-D-Ribitylamino-5-amino-2,6-dihydroxypyrimidine in the cytosol. riboflavin synthase, encoded by AFE_0298.
- ATP + Riboflavin => h + ADP + FMN in the cytosol. riboflavin kinase, encoded by AFE_0557.
- H2O + CO2 + D-Ribulose-bisphosphate <=> 2 h + 2 D-Glycerate_3-phosphate in the cytosol. Ribulose-bisphosphate carboxylase, encoded by AFE_2155 or AFE_0434 or (AFE_3051 and AFE_3052) or (AFE_1690 and AFE_1691).
- D-Glycerate_3-phosphate <=> D-Glycerate_2-phosphate in the cytosol. phosphoglycerate mutase, encoded by AFE_1815 or AFE_0155 or AFE_0526 or AFE_0621.
- D-Ribulose-bisphosphate + O2 => 2 h + D-Glycerate_3-phosphate + 2-Phosphoglycolate in the cytosol. ribulose-bisphosphate carboxylase, no gene assigned.
- H2O + Sedoheptulose_1,7-bisphosphate => Orthophosphate + Sedoheptulose_7-phosphate in the cytosol. Sedoheptulose-bisphosphatase, encoded by AFE_3253.
- Fe2 + Sirohydrochlorin <=> 3 h + Siroheme in the cytosol. SHBI, no gene assigned.
- 3 H2O + 3 NADP + H2S <=> 5 h + 3 NADPH + Sulfite in the cytosol. Sulfite reductase (NADPH), encoded by AFE_3121 and AFE_3122.
- dTDP-4-dehydro-6-deoxy-D-glucose <=> dTDP-4-Dehydro-6-deoxy-L-mannose in the cytosol. dTDP-4-dehydrorhamnose 3,5-epimerase, encoded by AFE_3294.
- h + NADH + dTDP-4-dehydro-6-deoxy-D-glucose => NAD + dTDP-L-Rhamnose in the cytosol. dTDP-L-rhamnose synthetase, encoded by AFE_3294.
- NAD + O-Phospho-4-hydroxy-L-threonine <=> h + NADH + 2-Amino-3-oxo-4-phosphonooxybutyrate in the cytosol. 4-hydroxythreonine-4-phosphate dehydrogenase, encoded by AFE_0165.
- h + 2-Amino-3-oxo-4-phosphonooxybutyrate <=> CO2 + 3-Amino-2-oxopropyl_phosphate in the cytosol. PYRDB, no gene assigned.
- ATP + Deoxyuridine => h + ADP + dUMP in the cytosol. Deoxyuridine kinase (ATP:Deoxyuridine), no gene assigned.
- 5,10-Methylenetetrahydrofolate + dUMP + FADH2 <=> FAD + Tetrahydrofolate + dTMP in the cytosol. thymidylate synthase (FAD), encoded by AFE_0732.
- ATP + Thymidine => h + ADP + dTMP in the cytosol. thymidine kinase (ATP:thymidine), no gene assigned.
- H2O + UDP-2-Acetamido-3-O-[3-hydroxytetradecanoyl]-2,3-dideoxy-D-glucopyranose => Acetate + UDP-2-Amino-3-O-[3-hydroxytetradecanoyl]-2,3-dideoxy-D-glucopyranose in the cytosol. UDP-3-O-acyl N-acetylglucosamine deacetylase, encoded by AFE_0223.
- UDP-N-Acetyl-D-Glucosamine + Undecaprenyl-diphospho-N-acetylmuramoyl-L-alanyl-D-glutamyl-meso-2,6-diaminopimeloyl-D-alanyl-D-alanine => h + UDP + Undecaprenyl-diphospho-N-acetylmuramoyl-L-ala-D-glu-meso-2,6-diaminopimeloyl-D-ala-D-ala in the cytosol. undecaprenyldiphospho-muramoylpentapeptide ?-N-acetylglucosaminyltransferase, encoded by AFE_0206.
- 2 Undecaprenyl-diphospho-N-acetylmuramoyl-L-ala-D-glu-meso-2,6-diaminopimeloyl-D-ala-D-ala <=> 2 h + 2 Undecaprenyl_diphosphate + murein5p5p in the cytosol. peptidoglycan glycosyltransferase, encoded by AFE_0206.
- murein5p5p => murein5px4p + D-Alanine in the cytosol. murein crosslinking transpeptidase 1A:(A2pm->D-ala), encoded by AFE_1960 or AFE_2526 or AFE_2923.
- 8 Isopentenyl_diphosphate + Farnesyl_diphosphate => 8 Pyrophosphate + Undecaprenyl_diphosphate in the cytosol. undecaprenyl diphosphate synthase, encoded by AFE_1448.
- h + UDPglucuronate => CO2 + UDP-D-xylose in the cytosol. UDP-glucuronate decarboxylase, no gene assigned.
- ATP + D-Alanyl-D-alanine + UDP-N-acetylmuramoyl-L-alanyl-D-glutamyl-m-diaminopimelate => h + Orthophosphate + ADP + UDP-N-acetylmuramoyl-L-alanyl-D-glutamyl-meso-2,6-diaminopimeloyl-D-alanyl-D-alanine in the cytosol. UDP-N-acetylmuramoyl-tripeptide--D-alanyl-D-alanine ligase, encoded by AFE_0210.
- alpha-D-Glucose_1-phosphate => beta-D-Glucose_1-phosphate in the cytosol. GAP2, no gene assigned. Closed in the default model.
- 6 Glycogen_debranched => Glycogen in the cytosol. 1,4-alpha-glucan branching enzyme (glycogen -> bglycogen), encoded by AFE_2836.
- 2 Glycogen + H2O => 3 Maltotetraose in the cytosol. alpha-amylase, no gene assigned.
- Orthophosphate + Maltotetraose => alpha-D-Glucose_1-phosphate + Maltotriose in the cytosol. maltodextrin phosphorylase, encoded by AFE_0527.
- alpha-D-Glucose_1-phosphate (g1p_c_) => alpha-D-Glucose_1-phosphate (g1p_e_) in the cytosol. g1p transport, no gene assigned.
- H2O + Maltotriose => alpha-D-Glucose + beta-Maltose in the cytosol. alpha-D-glucoside glucohydrolase, no gene assigned.
- Maltotetraose + 2 H2O => alpha,alpha-trehalose + 2 alpha-D-Glucose in the cytosol. maltooligosyltrehalose synthase, no gene assigned.
- Glycogen + 4 H2O => 2 Glycogen_debranched + 4 alpha-D-Glucose in the cytosol. glucoamylase (glycogen debranching enzyme ?), no gene assigned.
- h + NADPH + Glyoxylate => NADP + Glycolate in the cytosol. glyoxylate reductase, no gene assigned.
- O2 + Glycolate <=> H2O2 + Glyoxylate in the cytosol. D-lactate dehydrogenase (cytochrome) (EC:1.1.2.4), encoded by AFE_1663 and AFE_1664 and AFE_1665.

Genes: AFE_1908, AFE_0796, AFE_1910, AFE_1906, AFE_0029, AFE_0423, AFE_0534, AFE_2356, AFE_1457, AFE_1924, AFE_0948, AFE_3244, AFE_3245, AFE_3011, AFE_0243, AFE_0433, AFE_2841, AFE_1455, AFE_0453, AFE_1462, AFE_2067, AFE_0196, AFE_0195, AFE_2929, AFE_2263, AFE_0674, AFE_1537, AFE_1507, AFE_0673, AFE_3152, AFE_3146, AFE_3107, AFE_1816, AFE_2264, AFE_0197, AFE_0434, AFE_1450, AFE_1974, AFE_1448, AFE_1825, AFE_0420, AFE_0727, AFE_3251, AFE_0664, AFE_2836, AFE_1663, AFE_1664, AFE_1665, AFE_2063, AFE_0592, AFE_3041, AFE_0435, AFE_3097, AFE_0237, AFE_0238, AFE_1960, AFE_2526, AFE_2923, AFE_1877, AFE_0893, AFE_0527, AFE_1515, AFE_1516, AFE_1517, AFE_1518, AFE_1519, AFE_1520, AFE_1521, AFE_1522, AFE_2948, AFE_0623, AFE_1449, AFE_2432, AFE_0206, AFE_1815, AFE_0155, AFE_0526, AFE_0621, AFE_1900, AFE_0854, AFE_0635, AFE_3143, AFE_2739, AFE_0594, AFE_0557, AFE_0298, AFE_0300, AFE_2155, AFE_3051, AFE_3052, AFE_1690, AFE_1691, AFE_3253, AFE_0539, AFE_0182, AFE_2550, AFE_3121, AFE_3122, AFE_3294, AFE_0165, AFE_0643, AFE_0732, AFE_1454, AFE_0223, AFE_1458, AFE_0210, AFE_1987, AFE_3126, AFE_1446, AFE_0547, AFE_2083